A KEGG organism pathway
Organism: Salmonella enterica subsp. enterica serovar Typhimurium UK-1 (Prokaryotes > Bacteria > Enterobacteria > Salmonella) (part 8 of 10)
Genes are placed on KEGG's reference pathway by orthology. The organism may not use every step.

Further reactions
3',5'-Cyclic AMP <=> AMP. 3',5'-Cyclic AMP + H2O <=> AMP (R00191, EC 3.1.4.53). Catalysed by 3',5'-cyclic-AMP phosphodiesterase: icc (STMUK_3172).
dATP <=> dADP. dATP + Pyruvate <=> dADP + Phosphoenolpyruvate (R01138, EC 2.7.1.40). Catalysed by pyruvate kinase: pykF, pykA.
dADP <=> dAMP. ATP + dAMP <=> ADP + dADP (R01547, EC 2.7.4.3). Catalysed by adenylate kinase: adk.
dAMP <=> Deoxyadenosine. dAMP + H2O <=> Deoxyadenosine + Orthophosphate (R02088, EC 3.1.3.5, 3.1.3.89). Catalysed by 5'-nucleotidase: nagD; 5'/3'-nucleotidase: surE; 5'-nucleotidase: STMUK_2023; 5'-deoxynucleotidase: STMUK_2362; 5'-nucleotidase / UDP-sugar diphosphatase: ushA.
Deoxyadenosine <=> Deoxyinosine. Deoxyadenosine + H2O <=> Deoxyinosine + Ammonia (R02556, EC 3.5.4.4). Catalysed by adenosine deaminase: add.
Deoxyadenosine <=> Adenine. Deoxyadenosine + Orthophosphate <=> Adenine + 2-Deoxy-D-ribose 1-phosphate (R02557, EC 2.4.2.1). Catalysed by purine-nucleoside phosphorylase: STMUK_2454; purine-nucleoside phosphorylase: deoD.
ATP <=> dATP. ATP + Formate <=> dATP + CO2 + H2O (R11634, EC 1.1.98.6). Catalysed by ribonucleoside-triphosphate reductase (formate): nrdD.
Sulfite <=> Hydrogen sulfide. Sulfite + 3 NADH + 3 H+ <=> Hydrogen sulfide + 3 NAD+ + 3 H2O (R10146). Catalysed by anaerobic sulfite reductase subunit C: asrC; anaerobic sulfite reductase subunit A: asrA; anaerobic sulfite reductase subunit B: asrB.
Dimethyl sulfide <=> Dimethyl sulfoxide. Dimethyl sulfide + Menaquinone + H2O <=> Dimethyl sulfoxide + Menaquinol (R09501, EC 1.8.5.3). Catalysed by anaerobic dimethyl sulfoxide reductase subunit A: dmsA (STMUK_0931), STMUK_4290; anaerobic dimethyl sulfoxide reductase subunit B: dmsB (STMUK_0932), STMUK_1460, STMUK_4291; anaerobic dimethyl sulfoxide reductase subunit C: dmsC (STMUK_0933), STMUK_4292.
L-Methionine <=> L-Methionine S-oxide. L-Methionine + Thioredoxin disulfide + H2O <=> L-Methionine S-oxide + Thioredoxin (R02025, EC 1.8.4.14). Catalysed by L-methionine (R)-S-oxide reductase: yebR (STMUK_1820).
Cob(I)yrinate a,c diamide <=> Adenosyl cobyrinate a,c diamide. Cob(I)yrinate a,c diamide + ATP <=> Adenosyl cobyrinate a,c diamide + Triphosphate (R05220, EC 2.5.1.17). Catalysed by cob(I)alamin adenosyltransferase: btuR.
1-(5'-Phosphoribosyl)-5-amino-4-imidazolecarboxamide <=> 5-Amino-4-imidazolecarboxyamide. 1-(5'-Phosphoribosyl)-5-amino-4-imidazolecarboxamide + Diphosphate <=> 5-Amino-4-imidazolecarboxyamide + 5-Phospho-alpha-D-ribose 1-diphosphate (R04378, EC 2.4.2.7). Catalysed by adenine phosphoribosyltransferase: apt.
IMP <=> Inosine. ATP + Inosine <=> ADP + IMP (R01131, EC 2.7.1.73). Catalysed by inosine kinase: gsk.
Hypoxanthine <=> Deoxyinosine. Deoxyinosine + Orthophosphate <=> Hypoxanthine + 2-Deoxy-D-ribose 1-phosphate (R02748, EC 2.4.2.1). Catalysed by purine-nucleoside phosphorylase: STMUK_2454; purine-nucleoside phosphorylase: deoD.
IMP <=> Hypoxanthine. IMP + Diphosphate <=> Hypoxanthine + 5-Phospho-alpha-D-ribose 1-diphosphate (R01132, EC 2.4.2.8). Catalysed by hypoxanthine phosphoribosyltransferase: hpt.
IMP <=> GMP. IMP + Ammonia + NADP+ <=> GMP + NADPH + H+ (R01134, EC 1.7.1.7). Catalysed by GMP reductase: guaC (STMUK_0143).
Dimethylallyl diphosphate <=> tRNA containing 6-isopentenyladenosine. Dimethylallyl diphosphate + tRNA adenine <=> Diphosphate + tRNA containing 6-isopentenyladenosine (R01122, EC 2.5.1.75). Catalysed by tRNA dimethylallyltransferase: miaA (STMUK_4345).
3-Methyl-2-oxobutanoic acid <=> L-Valine. L-Valine + Pyruvate <=> 3-Methyl-2-oxobutanoic acid + L-Alanine (R01215, EC 2.6.1.66). Catalysed by valine--pyruvate aminotransferase: avtA (STMUK_3651); alanine-synthesizing transaminase: yfbQ.
2-Oxobutanoate <=> Propanoyl-CoA. 2-Oxobutanoate + CoA <=> Propanoyl-CoA + Formate (R06987, EC 2.3.1.54). Catalysed by formate C-acetyltransferase: pflB, tdcE.
alpha-D-Glucose <=> D-Fructose (R00878, EC 5.3.1.5). Catalysed by xylose isomerase: xylA (STMUK_3647).
D-Fructose <=> D-Fructose 6-phosphate. ATP + D-Fructose <=> ADP + D-Fructose 6-phosphate (R00760, EC 2.7.1.4). Catalysed by fructokinase: yajF (STMUK_0399).
D-Fructose 1-phosphate <=> Glycerone phosphate. D-Fructose 1-phosphate <=> Glycerone phosphate + D-Glyceraldehyde (R02568, EC 4.1.2.13). Catalysed by fructose-bisphosphate aldolase, class II: fba; fructose-bisphosphate aldolase, class I: fbaB.
D-Fructose 1-phosphate <=> D-Fructose 1,6-bisphosphate. ATP + D-Fructose 1-phosphate <=> ADP + D-Fructose 1,6-bisphosphate (R13203, EC 2.7.1.56). Catalysed by 1-phosphofructokinase: fruK (STMUK_2235).
D-Mannose <=> D-Mannose 6-phosphate. Protein N(pi)-phospho-L-histidine + D-Mannose <=> Protein histidine + D-Mannose 6-phosphate (R02630, EC 2.7.1.191). Catalysed by mannose PTS system EIIA component: STMUK_0582, manX (STMUK_1803); mannose PTS system EIIC component: manY (STMUK_1804); mannose PTS system EIID component: manZ (STMUK_1805).
D-Fructose <=> D-Fructose 1-phosphate. Protein N(pi)-phospho-L-histidine + D-Fructose <=> Protein histidine + D-Fructose 1-phosphate (R03232, EC 2.7.1.202). Catalysed by fructose PTS system EIIA component: fruF (STMUK_2236); fructose PTS system EIIBC or EIIC component: fruA (STMUK_2234), STMUK_3847.
alpha-D-Glucose <=> beta-D-Glucose (R01602, EC 5.1.3.3). Catalysed by aldose 1-epimerase: galM, yihR.
beta-D-Glucose <=> beta-D-Glucose 6-phosphate. ATP + beta-D-Glucose <=> ADP + beta-D-Glucose 6-phosphate (R01600, EC 2.7.1.2). Catalysed by glucokinase: glk.
alpha-D-Glucose 6-phosphate <=> alpha-D-Glucose. Protein N(pi)-phospho-L-histidine + D-Glucose <=> Protein histidine + alpha-D-Glucose 6-phosphate (R02738, EC 2.7.1.199). Catalysed by sugar PTS system EIIA component: crr (STMUK_2465); glucose PTS system EIIB component: ptsG (STMUK_1171).
CTP <=> CMP. CTP + H2O <=> CMP + Diphosphate (R00515, EC 3.6.1.65, 3.6.1.9, 3.6.1.-). Catalysed by nucleoside triphosphate diphosphatase: mazG; nucleoside triphosphate pyrophosphatase: maf (STMUK_3357); (d)CTP diphosphatase: STMUK_1268.
CMP <=> Cytosine. CMP + H2O <=> Cytosine + D-Ribose 5-phosphate (R00510, EC 3.2.2.10). Catalysed by pyrimidine/purine-5'-nucleotide nucleosidase: ygdH.
CMP <=> Cytidine. CMP + H2O <=> Cytidine + Orthophosphate (R00511, EC 3.1.3.5, 3.1.3.-). Catalysed by 5'-nucleotidase: nagD; 5'/3'-nucleotidase: surE; pyrimidine 5'-nucleotidase: yjjG (STMUK_4546); 5'-nucleotidase / UDP-sugar diphosphatase: ushA.
Cytidine <=> Uridine. Cytidine + H2O <=> Uridine + Ammonia (R01878, EC 3.5.4.5). Catalysed by cytidine deaminase: cdd (STMUK_2213).
Uridine <=> Uracil. Uridine + H2O <=> Uracil + D-Ribose (R01080, EC 3.2.2.3, 3.2.2.8). Catalysed by pyrimidine-specific ribonucleoside hydrolase: rihA (STMUK_0666); non-specific riboncleoside hydrolase: rihC (STMUK_0052).
Uracil <=> Cytosine. Cytosine + H2O <=> Uracil + Ammonia (R00974, EC 3.5.4.1). Catalysed by cytosine/creatinine deaminase: STMUK_3320.
Cytidine <=> Cytosine. Cytidine + H2O <=> Cytosine + D-Ribose (R02137, EC 3.2.2.8). Catalysed by pyrimidine-specific ribonucleoside hydrolase: rihA; non-specific riboncleoside hydrolase: rihC.
Cytidine <=> Cytosine. Cytidine + Orthophosphate <=> Cytosine + alpha-D-Ribose 1-phosphate (R02296, EC 2.4.2.2). Catalysed by purine/pyrimidine-nucleoside phosphorylase: yaiE.
CMP <=> Cytidine. ATP + Cytidine <=> ADP + CMP (R00513, EC 2.7.1.48). Catalysed by uridine kinase: udk (STMUK_2152).
CMP <=> Cytidine. UTP + Cytidine <=> UDP + CMP (R00516). Catalysed by uridine kinase: udk.
CMP <=> Cytidine. GTP + Cytidine <=> GDP + CMP (R00517, EC 2.7.1.48). Catalysed by uridine kinase: udk.
CMP <=> Cytidine. dATP + Cytidine <=> dADP + CMP (R01548). Catalysed by uridine kinase: udk.
CMP <=> Cytidine. dGTP + Cytidine <=> dGDP + CMP (R02091). Catalysed by uridine kinase: udk.
CMP <=> Cytidine. dCTP + Cytidine <=> dCDP + CMP (R02371). Catalysed by uridine kinase: udk.
CMP <=> Cytidine. dUTP + Cytidine <=> dUDP + CMP (R02372). Catalysed by uridine kinase: udk.
CDP <=> CMP. ATP + CMP <=> ADP + CDP (R00512, EC 2.7.4.25). Catalysed by CMP/dCMP kinase: cmk (STMUK_0946).
dCTP <=> dCMP. dCTP + H2O <=> dCMP + Diphosphate (R01668, EC 3.6.1.65). Catalysed by (d)CTP diphosphatase: STMUK_1268.
dCTP <=> dUTP. dCTP + H2O <=> dUTP + Ammonia (R02325, EC 3.5.4.13). Catalysed by dCTP deaminase: dcd (STMUK_2151).
dUDP <=> dUMP. ATP + dUMP <=> ADP + dUDP (R02098, EC 2.7.4.9). Catalysed by dTMP kinase: tmk.
dUTP <=> UTP. UTP + Formate <=> dUTP + CO2 + H2O (R11635, EC 1.1.98.6). Catalysed by ribonucleoside-triphosphate reductase (formate): nrdD.
CTP <=> dCTP. CTP + Formate <=> dCTP + CO2 + H2O (R11636, EC 1.1.98.6). Catalysed by ribonucleoside-triphosphate reductase (formate): nrdD.
Glutaconyl-1-CoA <=> Crotonoyl-CoA. Glutaconyl-1-CoA <=> Crotonoyl-CoA + CO2 (R03028, EC 1.3.8.6, 7.2.4.5). Catalysed by carboxybiotin decarboxylase: STMUK_0055, STMUK_0773, oadB.
D-Lysine <=> Cadaverine. D-Lysine <=> Cadaverine + CO2 (R12305, EC 4.1.1.116). Catalysed by D-ornithine/D-lysine decarboxylase: STMUK_2390.
L-Serine <=> D-Serine (R00589, EC 5.1.1.10). Catalysed by amino-acid racemase: ygeA.
D-Serine <=> Pyruvate. D-Serine <=> Pyruvate + Ammonia (R00221, EC 4.3.1.18). Catalysed by D-serine dehydratase: dsdA (STMUK_3790).
L-Serine <=> Dehydroalanine. L-Serine <=> Dehydroalanine + H2O (R00590, EC 4.3.1.17). Catalysed by L-serine dehydratase: sdaA, STMUK_2226, sdaB, tdcG.
L-Serine <=> 5,10-Methylenetetrahydromethanopterin. L-Serine + 5,6,7,8-Tetrahydromethanopterin <=> 5,10-Methylenetetrahydromethanopterin + Glycine + H2O (R09099, EC 2.1.2.1). Catalysed by glycine hydroxymethyltransferase: glyA.
D-Glycerate <=> 2-Hydroxy-3-oxopropanoate. D-Glycerate + NAD+ <=> 2-Hydroxy-3-oxopropanoate + NADH + H+ (R01745, EC 1.1.1.60). Catalysed by 2-hydroxy-3-oxopropionate reductase: glxR (STMUK_0526), garR (STMUK_3236).
D-Glycerate <=> 2-Hydroxy-3-oxopropanoate. D-Glycerate + NADP+ <=> 2-Hydroxy-3-oxopropanoate + NADPH + H+ (R01747, EC 1.1.1.60). Catalysed by 2-hydroxy-3-oxopropionate reductase: glxR, garR.
Chitobiose <=> N-Acetyl-D-glucosamine. Chitobiose + H2O <=> 2 N-Acetyl-D-glucosamine (R00022, EC 3.2.1.52). Catalysed by beta-N-acetylhexosaminidase: nagZ (STMUK_1177).
Uroporphyrinogen I <=> Coproporphyrinogen I. Uroporphyrinogen I <=> Coproporphyrinogen I + 4 CO2 (R04972, EC 4.1.1.37). Catalysed by uroporphyrinogen decarboxylase: hemE.
Heme <=> Heme O. Heme + H2O + trans,trans-Farnesyl diphosphate <=> Heme O + Diphosphate (R07411, EC 2.5.1.141). Catalysed by heme o synthase: cyoE (STMUK_0446).
Hydroxyproline <=> L-1-Pyrroline-3-hydroxy-5-carboxylate. Hydroxyproline + NAD+ <=> L-1-Pyrroline-3-hydroxy-5-carboxylate + NADH + H+ (R03291, EC 1.5.1.2). Catalysed by pyrroline-5-carboxylate reductase: proC.
Hydroxyproline <=> L-1-Pyrroline-3-hydroxy-5-carboxylate. Hydroxyproline + NADP+ <=> L-1-Pyrroline-3-hydroxy-5-carboxylate + NADPH + H+ (R03293, EC 1.5.1.2). Catalysed by pyrroline-5-carboxylate reductase: proC.
alpha-D-Ribose 1-phosphate <=> D-Ribose 5-phosphate (R01057, EC 5.4.2.2, 5.4.2.7). Catalysed by phosphoglucomutase: pgm; phosphopentomutase: deoB (STMUK_4556).
UMP <=> UTP. UTP + H2O <=> UMP + Diphosphate (R00662, EC 3.6.1.9, 3.6.1.-). Catalysed by nucleoside triphosphate diphosphatase: mazG; nucleoside triphosphate pyrophosphatase: maf; UTP pyrophosphatase: ygjP (STMUK_3210).
UMP <=> Uridine. UMP + H2O <=> Uridine + Orthophosphate (R00963, EC 3.1.3.5, 3.1.3.-). Catalysed by 5'-nucleotidase: nagD; 5'/3'-nucleotidase: surE; pyrimidine 5'-nucleotidase: yjjG; 5'-nucleotidase / UDP-sugar diphosphatase: ushA.
UMP <=> Uracil. UMP + Diphosphate <=> Uracil + 5-Phospho-alpha-D-ribose 1-diphosphate (R00966, EC 2.4.2.9). Catalysed by uracil phosphoribosyltransferase: upp (STMUK_2530).
UMP <=> Uridine. UTP + Uridine <=> UDP + UMP (R00967). Catalysed by uridine kinase: udk.
UMP <=> Uridine. GTP + Uridine <=> GDP + UMP (R00968, EC 2.7.1.48). Catalysed by uridine kinase: udk.
UMP <=> Uridine. ITP + Uridine <=> IDP + UMP (R00970). Catalysed by uridine kinase: udk.
UMP <=> Uridine. dGTP + Uridine <=> dGDP + UMP (R01880). Catalysed by uridine kinase: udk.
UMP <=> Uridine. dTTP + Uridine <=> dTDP + UMP (R02097). Catalysed by uridine kinase: udk.
UMP <=> Uridine. dCTP + Uridine <=> dCDP + UMP (R02327). Catalysed by uridine kinase: udk.
UMP <=> Uridine. dUTP + Uridine <=> dUDP + UMP (R02332). Catalysed by uridine kinase: udk.
UMP <=> Uracil. UMP + H2O <=> Uracil + D-Ribose 5-phosphate (R12955, EC 3.2.2.10). Catalysed by pyrimidine/purine-5'-nucleotide nucleosidase: ygdH.
Riboflavin <=> FMN. FMN + H2O <=> Riboflavin + Orthophosphate (R00548, EC 3.1.3.102, 3.1.3.2). Catalysed by acid phosphatase (class B): aphA (STMUK_4234); acid phosphatase (class A): phoN (STMUK_4303); FMN hydrolase / 5-amino-6-(5-phospho-D-ribitylamino)uracil phosphatase: STMUK_0873; FMN hydrolase / 5-amino-6-(5-phospho-D-ribitylamino)uracil phosphatase: yigB.
Thiamin diphosphate <=> Thiamin monophosphate. Thiamin diphosphate + H2O <=> Thiamin monophosphate + Orthophosphate (R00615, EC 3.6.1.-). Catalysed by ribosome biogenesis GTPase / thiamine phosphate phosphatase: yjeQ.
Thiamin diphosphate <=> Thiamin triphosphate. Thiamin diphosphate + ADP <=> Thiamin triphosphate + AMP (R11319, EC 2.7.4.3). Catalysed by adenylate kinase: adk.
Inositol 1-phosphate <=> myo-Inositol. Inositol 1-phosphate + H2O <=> myo-Inositol + Orthophosphate (R01185, EC 3.1.3.25). Catalysed by myo-inositol-1(or 4)-monophosphatase: suhB.
myo-Inositol <=> 2,4,6/3,5-Pentahydroxycyclohexanone. myo-Inositol + NAD+ <=> 2,4,6/3,5-Pentahydroxycyclohexanone + NADH + H+ (R01183, EC 1.1.1.18). Catalysed by myo-inositol 2-dehydrogenase / D-chiro-inositol 1-dehydrogenase: STMUK_4411, STMUK_4418.
2,4,6/3,5-Pentahydroxycyclohexanone <=> 3D-3,5/4-Trihydroxycyclohexane-1,2-dione. 2,4,6/3,5-Pentahydroxycyclohexanone <=> 3D-3,5/4-Trihydroxycyclohexane-1,2-dione + H2O (R02782, EC 4.2.1.44). Catalysed by inosose dehydratase: STMUK_4410.
3D-3,5/4-Trihydroxycyclohexane-1,2-dione <=> 5-Deoxy-D-glucuronate. 3D-3,5/4-Trihydroxycyclohexane-1,2-dione + H2O <=> 5-Deoxy-D-glucuronate (R08603, EC 3.7.1.22). Catalysed by 3D-(3,5/4)-trihydroxycyclohexane-1,2-dione acylhydrolase (decyclizing): STMUK_4416.
5-Deoxy-D-glucuronate <=> 2-Deoxy-5-keto-D-gluconic acid (R08503, EC 5.3.1.30). Catalysed by 5-deoxy-glucuronate isomerase: STMUK_4407.
Menaquinone <=> Menaquinol. Menaquinone + H+ + NADH <=> Menaquinol + NAD+ (R02964, EC 1.6.5.2). Catalysed by NAD(P)H dehydrogenase (quinone): wraB (STMUK_1088); NAD(P)H dehydrogenase (quinone): ytfG (STMUK_4386).
2-Polyprenyl-6-methoxyphenol <=> 2-Polyprenyl-6-methoxy-1,4-benzoquinone. 2-Polyprenyl-6-methoxyphenol + Oxygen <=> 2-Polyprenyl-6-methoxy-1,4-benzoquinone + H2O (R08773, EC 1.14.13.-). Catalysed by 2-octaprenyl-6-methoxyphenol hydroxylase: ubiH.
2-Polyprenyl-6-methoxy-1,4-benzoquinone <=> 2-Polyprenyl-3-methyl-6-methoxy-1,4-benzoquinone. 2-Polyprenyl-6-methoxy-1,4-benzoquinone + S-Adenosyl-L-methionine <=> 2-Polyprenyl-3-methyl-6-methoxy-1,4-benzoquinone + S-Adenosyl-L-homocysteine (R08774). Catalysed by demethylmenaquinone methyltransferase / 2-methoxy-6-polyprenyl-1,4-benzoquinol methylase: ubiE.
2-Polyprenyl-3-methyl-6-methoxy-1,4-benzoquinone <=> 2-Polyprenyl-3-methyl-5-hydroxy-6-methoxy-1,4-benzoquinone. 2-Polyprenyl-3-methyl-6-methoxy-1,4-benzoquinone + Reduced acceptor + Oxygen <=> 2-Polyprenyl-3-methyl-5-hydroxy-6-methoxy-1,4-benzoquinone + Acceptor + H2O (R08775, EC 1.14.13.-). Catalysed by 3-demethoxyubiquinol 3-hydroxylase: yleB.
Links Ubiquinol and Ubiquinone. 2 Ubiquinol + Oxygen + 4 H+ <=> 2 Ubiquinone + 2 H2O + 4 H+ (R11325, EC 7.1.1.7). Catalysed by cytochrome bd ubiquinol oxidase subunit I: STMUK_0366, cydA (STMUK_0746), STMUK_1764; cytochrome bd ubiquinol oxidase subunit II: STMUK_0367, cydB (STMUK_0747), STMUK_1765.
Links Ubiquinol and Ubiquinone. 2 Ubiquinol + Oxygen + 8 H+ <=> 2 Ubiquinone + 2 H2O + 8 H+ (R11335, EC 7.1.1.3). Catalysed by cytochrome o ubiquinol oxidase subunit II: cyoA (STMUK_0450); cytochrome o ubiquinol oxidase subunit I: cyoB (STMUK_0449).
meso-2,6-Diaminoheptanedioate <=> UDP-N-acetylmuramoyl-L-alanyl-gamma-D-glutamyl-meso-2,6-diaminopimelate. ATP + UDP-N-acetylmuramoyl-L-alanyl-D-glutamate + meso-2,6-Diaminoheptanedioate <=> ADP + Orthophosphate + UDP-N-acetylmuramoyl-L-alanyl-gamma-D-glutamyl-meso-2,6-diaminopimelate (R02788, EC 6.3.2.13). Catalysed by UDP-N-acetylmuramoyl-L-alanyl-D-glutamate--2,6-diaminopimelate ligase: murE (STMUK_0125).
UDP-N-acetylmuramoyl-L-alanyl-gamma-D-glutamyl-meso-2,6-diaminopimelate <=> UDP-N-acetylmuramoyl-L-alanyl-D-glutamyl-6-carboxy-L-lysyl-D-alanyl-D-alanine. ATP + UDP-N-acetylmuramoyl-L-alanyl-gamma-D-glutamyl-meso-2,6-diaminopimelate + D-Alanyl-D-alanine <=> ADP + Orthophosphate + UDP-N-acetylmuramoyl-L-alanyl-D-glutamyl-6-carboxy-L-lysyl-D-alanyl-D-alanine (R04617, EC 6.3.2.10). Catalysed by UDP-N-acetylmuramoyl-tripeptide--D-alanyl-D-alanine ligase: murF (STMUK_0126).
UDP-N-acetylmuramoyl-L-alanyl-D-glutamyl-6-carboxy-L-lysyl-D-alanyl-D-alanine <=> Undecaprenyl-diphospho-N-acetylmuramoyl-L-alanyl-D-glutamyl-meso-2,6-diaminopimeloyl-D-alanyl-D-alanine. UDP-N-acetylmuramoyl-L-alanyl-D-glutamyl-6-carboxy-L-lysyl-D-alanyl-D-alanine + di-trans,poly-cis-Undecaprenyl phosphate <=> UMP + Undecaprenyl-diphospho-N-acetylmuramoyl-L-alanyl-D-glutamyl-meso-2,6-diaminopimeloyl-D-alanyl-D-alanine (R05630, EC 2.7.8.13). Catalysed by phospho-N-acetylmuramoyl-pentapeptide-transferase: mraY (STMUK_0127).
Undecaprenyl-diphospho-N-acetylmuramoyl-L-alanyl-D-glutamyl-meso-2,6-diaminopimeloyl-D-alanyl-D-alanine <=> Undecaprenyl-diphospho-N-acetylmuramoyl-(N-acetylglucosamine)-L-alanyl-D-glutamyl-meso-2,6-diaminopimeloyl-D-alanyl-D-alanine. Undecaprenyl-diphospho-N-acetylmuramoyl-L-alanyl-D-glutamyl-meso-2,6-diaminopimeloyl-D-alanyl-D-alanine + UDP-N-acetyl-alpha-D-glucosamine <=> Undecaprenyl-diphospho-N-acetylmuramoyl-(N-acetylglucosamine)-L-alanyl-D-glutamyl-meso-2,6-diaminopimeloyl-D-alanyl-D-alanine + UDP (R05032, EC 2.4.1.227). Catalysed by UDP-N-acetylglucosamine--N-acetylmuramyl-(pentapeptide) pyrophosphoryl-undecaprenol N-acetylglucosamine transferase: murG (STMUK_0130).
UDP-glucose <=> D-Glucose 1-phosphate. UDP-glucose + H2O <=> UMP + D-Glucose 1-phosphate (R00287, EC 3.6.1.9). Catalysed by nucleoside triphosphate diphosphatase: mazG.
Sucrose <=> D-Glucose + D-Fructose. Sucrose + H2O <=> D-Fructose + D-Glucose (R00801, EC 3.2.1.20). Catalysed by alpha-glucosidase: malZ (STMUK_0407).
alpha,alpha-Trehalose <=> D-Glucose. alpha,alpha-Trehalose + H2O <=> 2 D-Glucose (R00010, EC 3.2.1.28). Catalysed by alpha,alpha-trehalase: treA (STMUK_1768), treF (STMUK_3588).
UDP-glucose <=> alpha,alpha'-Trehalose 6-phosphate. UDP-glucose + alpha-D-Glucose 6-phosphate <=> UDP + alpha,alpha'-Trehalose 6-phosphate (R02737, EC 2.4.1.15). Catalysed by trehalose 6-phosphate synthase: otsA (STMUK_1908).
alpha,alpha'-Trehalose 6-phosphate <=> D-Glucose. H2O + alpha,alpha'-Trehalose 6-phosphate <=> D-Glucose + D-Glucose 6-phosphate (R00837, EC 3.2.1.93). Catalysed by trehalose-6-phosphate hydrolase: treC (STMUK_4438).
alpha,alpha'-Trehalose 6-phosphate <=> alpha,alpha-Trehalose. alpha,alpha'-Trehalose 6-phosphate + H2O <=> alpha,alpha-Trehalose + Orthophosphate (R02778, EC 3.1.3.12). Catalysed by trehalose 6-phosphate phosphatase: otsB (STMUK_1909).
UDP-glucose <=> Cellulose. UDP-glucose + Cellulose <=> UDP + Cellulose (R02889, EC 2.4.1.12). Catalysed by cellulose synthase (UDP-forming): bcsA (STMUK_3604).
Cellobiose <=> D-Glucose. Cellobiose + H2O <=> 2 D-Glucose (R00306, EC 3.2.1.21). Catalysed by beta-glucosidase: bglX.
Cellodextrin <=> Cellobiose. Cellodextrin + (n-2) H2O <=> (n-2) D-Glucose + Cellobiose (R02887, EC 3.2.1.21). Catalysed by beta-glucosidase: bglX.
beta-D-Glucoside <=> D-Glucose. beta-D-Glucoside + H2O <=> D-Glucose + ROH (R03527, EC 3.2.1.21). Catalysed by beta-glucosidase: bglX.
D-Glucarate <=> 5-Dehydro-4-deoxy-D-glucarate. D-Glucarate <=> 5-Dehydro-4-deoxy-D-glucarate + H2O (R02752, EC 4.2.1.40). Catalysed by glucarate dehydratase: gudD (STMUK_2949).
5-Dehydro-4-deoxy-D-glucarate <=> 2-Hydroxy-3-oxopropanoate. 5-Dehydro-4-deoxy-D-glucarate <=> Pyruvate + 2-Hydroxy-3-oxopropanoate (R02754, EC 4.1.2.20). Catalysed by 2-dehydro-3-deoxyglucarate aldolase: garL.
D-Glucarate <=> 2-Dehydro-3-deoxy-D-glucarate. D-Glucarate <=> 2-Dehydro-3-deoxy-D-glucarate + H2O (R08056, EC 4.2.1.40). Catalysed by glucarate dehydratase: gudD.
L-Gulonate <=> D-Fructuronate. L-Gulonate + NAD+ <=> D-Fructuronate + NADH + H+ (R10848, EC 1.1.1.380). Catalysed by L-gulonate 5-dehydrogenase: rspB (STMUK_1469).
3-Dehydro-L-gulonate <=> (4R,5S)-4,5,6-Trihydroxy-2,3-dioxohexanoate. 3-Dehydro-L-gulonate + NAD+ <=> (4R,5S)-4,5,6-Trihydroxy-2,3-dioxohexanoate + NADH + H+ (R02637, EC 1.1.1.130). Catalysed by 3-dehydro-L-gulonate 2-dehydrogenase: yiaK (STMUK_3654).
3-Dehydro-L-gulonate <=> (4R,5S)-4,5,6-Trihydroxy-2,3-dioxohexanoate. 3-Dehydro-L-gulonate + NADP+ <=> (4R,5S)-4,5,6-Trihydroxy-2,3-dioxohexanoate + NADPH + H+ (R02639, EC 1.1.1.130). Catalysed by 3-dehydro-L-gulonate 2-dehydrogenase: yiaK.
3-Dehydro-L-gulonate <=> 3-Dehydro-L-gulonate 6-phosphate. 3-Dehydro-L-gulonate + ATP <=> 3-Dehydro-L-gulonate 6-phosphate + ADP (R07127, EC 2.7.1.53). Catalysed by L-xylulokinase: lyxK (STMUK_3660).
L-Xylulose <=> L-Xylulose 5-phosphate. ATP + L-Xylulose <=> ADP + L-Xylulose 5-phosphate (R01901, EC 2.7.1.53). Catalysed by L-xylulokinase: lyxK.
L-Xylulose <=> L-Xylulose 1-phosphate. ATP + L-Xylulose <=> ADP + L-Xylulose 1-phosphate (R01902, EC 2.7.1.5). Catalysed by rhamnulokinase: rhaB (STMUK_4032).
L-Xylulose 1-phosphate <=> Glycolaldehyde. L-Xylulose 1-phosphate <=> Glycerone phosphate + Glycolaldehyde (R01785, EC 4.1.2.19). Catalysed by rhamnulose-1-phosphate aldolase: rhaD (STMUK_4030).
L-Arabinose <=> L-Ribulose (R01761, EC 5.3.1.4). Catalysed by L-arabinose isomerase: araA (STMUK_0103).
O-Succinyl-L-homoserine <=> 2-Oxobutanoate. O-Succinyl-L-homoserine + H2O <=> 2-Oxobutanoate + Succinate + Ammonia (R00999, EC 2.5.1.48). Catalysed by cystathionine gamma-synthase: metB.
O-Succinyl-L-homoserine <=> L-Homocysteine. O-Succinyl-L-homoserine + Hydrogen sulfide <=> L-Homocysteine + Succinate (R01288, EC 2.5.1.48). Catalysed by cystathionine gamma-synthase: metB.
Indolepyruvate <=> Indole-3-acetaldehyde. Indolepyruvate <=> Indole-3-acetaldehyde + CO2 (R01974, EC 4.1.1.74). Catalysed by indolepyruvate decarboxylase: STMUK_2436.
3,4-Dihydroxyphenylacetaldehyde <=> 3,4-Dihydroxyphenylacetate. 3,4-Dihydroxyphenylacetaldehyde + NAD+ + H2O <=> 3,4-Dihydroxyphenylacetate + NADH + H+ (R03300, EC 1.2.1.39). Catalysed by phenylacetaldehyde dehydrogenase: STMUK_3117.
3-Hydroxyanthranilate <=> Cinnavalininate. 2 3-Hydroxyanthranilate + 4 Oxygen <=> Cinnavalininate + 2 Superoxide + 2 Hydrogen peroxide + 2 H+ (R02670, EC 1.11.1.21, 1.11.1.6). Catalysed by catalase: katE (STMUK_1285); catalase-peroxidase: katG.
Nicotinate D-ribonucleotide <=> Nicotinate. Nicotinate D-ribonucleotide + Diphosphate + ADP + Orthophosphate <=> Nicotinate + 5-Phospho-alpha-D-ribose 1-diphosphate + ATP + H2O + H+ (R01724, EC 6.3.4.21). Catalysed by nicotinate phosphoribosyltransferase: pncB (STMUK_0970).
Nicotinate <=> Nicotinamide. Nicotinamide + H2O <=> Nicotinate + Ammonia (R01268, EC 3.5.1.19). Catalysed by nicotinamidase/pyrazinamidase: pncA (STMUK_1260).
Nicotinate D-ribonucleotide <=> Deamino-NAD+. Deamino-NAD+ + H2O <=> AMP + Nicotinate D-ribonucleotide (R03004, EC 3.6.1.22, 3.6.1.9). Catalysed by NAD+ diphosphatase: nudC (STMUK_4150); nucleoside triphosphate diphosphatase: mazG.
Nicotinate D-ribonucleotide <=> Nicotinate D-ribonucleoside. Nicotinate D-ribonucleotide + H2O <=> Nicotinate D-ribonucleoside + Orthophosphate (R03346, EC 3.1.3.5). Catalysed by 5'-nucleotidase: nagD; 5'/3'-nucleotidase: surE; 5'-nucleotidase / UDP-sugar diphosphatase: ushA.
Nicotinate D-ribonucleoside <=> Nicotinate. Nicotinate D-ribonucleoside + Orthophosphate <=> Nicotinate + alpha-D-Ribose 1-phosphate + H+ (R02295, EC 2.4.2.1). Catalysed by purine-nucleoside phosphorylase: STMUK_2454; purine-nucleoside phosphorylase: deoD.
NAD+ <=> NADP+. ATP + NAD+ <=> ADP + NADP+ (R00104, EC 2.7.1.23). Catalysed by NAD+ kinase: ppnK (STMUK_2718).
NAD+ <=> NADP+. NADPH + NAD+ <=> NADP+ + NADH (R00112, EC 1.6.1.1). Catalysed by NAD(P) transhydrogenase: udhA (STMUK_4110).
NAD+ <=> Nicotinamide. NAD+ + Histone N6-acetyl-L-lysine + H2O <=> Nicotinamide + Histone-L-lysine + O-Acetyl-ADP-ribose + H+ (R10633, EC 2.3.1.286). Catalysed by NAD-dependent protein deacetylase/lipoamidase: cobB (STMUK_1189).
NAD+ <=> Nicotinamide. NAD+ + Protein N6-acetyl-L-lysine + H2O <=> Nicotinamide + Protein lysine + O-Acetyl-ADP-ribose + H+ (R10634, EC 2.3.1.286). Catalysed by NAD-dependent protein deacetylase/lipoamidase: cobB.
NAD+ <=> NADP+. NADPH + NAD+ + H+ <=> NADP+ + NADH + H+ (R13176, EC 7.1.1.1). Catalysed by proton-translocating NAD(P)+ transhydrogenase subunit alpha: pntA (STMUK_1442); proton-translocating NAD(P)+ transhydrogenase subunit beta: pntB (STMUK_1443).
dGDP <=> dGTP. dGTP + Pyruvate <=> dGDP + Phosphoenolpyruvate (R01858, EC 2.7.1.40). Catalysed by pyruvate kinase: pykF, pykA.
dGDP <=> dGMP. ATP + dGMP <=> ADP + dGDP (R02090, EC 2.7.4.8). Catalysed by guanylate kinase: gmk.
dCDP <=> dCMP. ATP + dCMP <=> ADP + dCDP (R01665, EC 2.7.4.25). Catalysed by CMP/dCMP kinase: cmk.
2-(alpha-D-Mannosyl)-3-phosphoglycerate <=> 2-O-(alpha-D-Mannosyl)-D-glycerate. 2-(alpha-D-Mannosyl)-3-phosphoglycerate + H2O <=> 2-O-(alpha-D-Mannosyl)-D-glycerate + Orthophosphate (R05790, EC 3.1.3.70). Catalysed by mannosyl-3-phosphoglycerate phosphatase: yedP (STMUK_1964).
L-Alanine <=> D-Alanine (R00401, EC 5.1.1.1). Catalysed by alanine racemase: dadX (STMUK_1774), alr (STMUK_4232).
Formate <=> CO2. Formate + NAD+ <=> H+ + CO2 + NADH (R00519, EC 1.17.1.9). Catalysed by formate dehydrogenase iron-sulfur subunit: fdoH (STMUK_4020); formate dehydrogenase subunit gamma: fdoI (STMUK_4019).
L-Citrulline <=> L-Arginine. L-Arginine + H2O <=> L-Citrulline + Ammonia (R00552, EC 3.5.3.6). Catalysed by arginine deiminase: STMUK_4453.
L-Arginine <=> D-Arginine (R00567, EC 5.1.1.10). Catalysed by amino-acid racemase: ygeA.
Indole <=> L-Tryptophan. L-Serine + Indole <=> L-Tryptophan + H2O (R00674, EC 4.2.1.20). Catalysed by tryptophan synthase alpha chain: trpA; tryptophan synthase beta chain: trpB.
3-Dehydroshikimate <=> Shikimate. Shikimate + NAD+ <=> 3-Dehydroshikimate + NADH + H+ (R06847, EC 1.1.1.282). Catalysed by quinate/shikimate dehydrogenase: aroE.
Pyridoxal phosphate <=> Pyridoxamine phosphate. Pyridoxamine phosphate + H2O + Oxygen <=> Pyridoxal phosphate + Ammonia + Hydrogen peroxide (R00277, EC 1.4.3.5). Catalysed by pyridoxamine 5'-phosphate oxidase: pdxH.
Pyridoxamine phosphate <=> Pyridoxamine. ATP + Pyridoxamine <=> ADP + Pyridoxamine phosphate (R02493, EC 2.7.1.35). Catalysed by pyridoxine kinase: pdxY, pdxK.
D-Glucono-1,5-lactone <=> D-Glucose. D-Glucose + Ubiquinone <=> D-Glucono-1,5-lactone + Ubiquinol (R06620, EC 1.1.5.2). Catalysed by quinoprotein glucose dehydrogenase: gcd (STMUK_0171).
D-Gluconic acid <=> 6-Phospho-D-gluconate. ATP + D-Gluconic acid <=> ADP + 6-Phospho-D-gluconate (R01737, EC 2.7.1.12). Catalysed by gluconokinase: gntK (STMUK_3527), idnK (STMUK_4471).

This pathway is Metabolic pathways - Salmonella enterica subsp. enterica serovar Typhimurium UK-1.
KEGG pathway sej01100
